Streptomycin biosynthesis in Niastella koreensis (strain DSM 17620 / KACC 11465 / GR20-10)
Subsystem of Path2Models BMID000000140932, a genome-scale metabolic model of Niastella koreensis (strain DSM 17620 / KACC 11465 / GR20-10). It holds 7 reactions and 23 genes.
The model assigns no subsystems; reactions are grouped by the KEGG pathway of their KEGG reaction, so a group may be only a fragment of its pathway. Arrows are two-way because the pipeline did not curate directions.

1. ATP:D-glucose 6-phosphotransferase (MNXR2720_i), EC 2.7.1.1, 2.7.1.2
   H(+) + beta-D-glucose 6-phosphate(2-) + ADP ⇌ ATP + D-glucopyranose  (intracellular)
   Genes: Niako_0534 or Niako_2071 or Niako_2152

2. 1D-myo-inositol-3-phosphate lyase (isomerizing) (MNXR60386_i), EC 5.5.1.4
   beta-D-glucose 6-phosphate(2-) ⇌ 1D-myo-inositol 3-phosphate(2-)  (intracellular)
   Genes: Niako_1292 or MetaCyc_GHC3_1310_MONOMER

3. 1D-myo-Inositol 3-phosphate phosphohydrolase (MNXR3546_i), EC 3.1.3.25
   H2O + 1D-myo-inositol 3-phosphate(2-) ⇌ myo-inositol + phosphate  (intracellular)
   Genes: Niako_6319

4. dTDP-6-deoxy-L-talose:NADP+ 4-oxidoreductase (MNXR19172_i), EC 1.1.1.133, 1.1.1.134
   H(+) + dTDP-4-dehydro-6-deoxy-L-mannose(2-) + NADPH ⇌ NADP(+) + dTDP-6-deoxy-beta-L-mannose  (intracellular)
   Genes: Niako_0015 or Niako_0982 or Niako_5023 or Niako_6763 or MetaCyc_GHC3_17_MONOMER or MetaCyc_GHC3_997_MONOMER or MetaCyc_GHC3_5074_MONOMER or MetaCyc_GHC3_6841_MONOMER

5. dTDP-4-dehydro-6-deoxy-D-glucose 3,5-epimerase (MNXR20325_i), EC 5.1.3.13
   dTDP-4-dehydro-6-deoxy-L-mannose(2-) ⇌ dTDP-4-dehydro-6-deoxy-alpha-D-glucose  (intracellular)
   Genes: Niako_5024 or MetaCyc_GHC3_5075_MONOMER

6. dTDPglucose 4,6-hydro-lyase (MNXR5009_i), EC 4.2.1.46
   H2O + dTDP-4-dehydro-6-deoxy-alpha-D-glucose ⇌ dTDP-alpha-D-glucose  (intracellular)
   Genes: Niako_5025 or Niako_5026 or MetaCyc_GHC3_5076_MONOMER or MetaCyc_GHC3_6851_MONOMER

7. dTTP:alpha-D-glucose-1-phosphate thymidylyltransferase (MNXR31449_i), EC 2.7.7.24, 2.7.7.33
   H(+) + diphosphate(3-) + dTDP-alpha-D-glucose ⇌ H(+) + dTTP(3-) + alpha-D-glucose 1-phosphate(2-)  (intracellular)
   Genes: Niako_6885 or Niako_7359 or MetaCyc_GHC3_6964_MONOMER

Genes: Niako_0534, Niako_2071, Niako_2152, Niako_6319, Niako_1292, MetaCyc_GHC3_1310_MONOMER, Niako_0015, Niako_0982, Niako_5023, Niako_6763, MetaCyc_GHC3_17_MONOMER, MetaCyc_GHC3_997_MONOMER, MetaCyc_GHC3_5074_MONOMER, MetaCyc_GHC3_6841_MONOMER, Niako_5024, MetaCyc_GHC3_5075_MONOMER, Niako_5025, Niako_5026, MetaCyc_GHC3_5076_MONOMER, MetaCyc_GHC3_6851_MONOMER, Niako_6885, Niako_7359, MetaCyc_GHC3_6964_MONOMER